A KEGG organism pathway
Organism: Acinetobacter proteolyticus (Prokaryotes > Bacteria > other Gammaproteobacteria > Acinetobacter)
Projected from a reference pathway through KEGG orthologs, so not all of it need apply to this organism.
Only part of this genome's gene assignments is listed here.

## Reaction sequence 1
1) Pyruvate => (S)-2-Acetolactate. (S)-2-Acetolactate + CO2 <=> 2 Pyruvate (R00226, EC 2.2.1.6). Catalysed by acetolactate synthase I/II/III large subunit: PY247_19440; acetolactate synthase I/III small subunit: ilvN (PY247_08665).
2) (S)-2-Acetolactate <=> 3-Hydroxy-3-methyl-2-oxobutanoic acid (R05071, EC 1.1.1.86). Catalysed by ketol-acid reductoisomerase: ilvC (PY247_08670).
3) 3-Hydroxy-3-methyl-2-oxobutanoic acid => (R)-2,3-Dihydroxy-3-methylbutanoate. (R)-2,3-Dihydroxy-3-methylbutanoate + NADP+ <=> 3-Hydroxy-3-methyl-2-oxobutanoic acid + NADPH + H+ (R04440, EC 1.1.1.86). Catalysed by ketol-acid reductoisomerase: ilvC.
* Alternative to steps 2-3: (S)-2-Acetolactate => (R)-2,3-Dihydroxy-3-methylbutanoate. (R)-2,3-Dihydroxy-3-methylbutanoate + NADP+ <=> (S)-2-Acetolactate + NADPH + H+ (R04439, EC 1.1.1.86). Catalysed by ketol-acid reductoisomerase: ilvC.
4) (R)-2,3-Dihydroxy-3-methylbutanoate => 3-Methyl-2-oxobutanoic acid. (R)-2,3-Dihydroxy-3-methylbutanoate <=> 3-Methyl-2-oxobutanoic acid + H2O (R04441, EC 4.2.1.9). Catalysed by dihydroxy-acid dehydratase: ilvD (PY247_05785).
5) 3-Methyl-2-oxobutanoic acid <=> L-Valine. L-Valine + 2-Oxoglutarate <=> 3-Methyl-2-oxobutanoic acid + L-Glutamate (R01214, EC 2.6.1.42). Catalysed by branched-chain amino acid aminotransferase: PY247_02125.
6) New starting compound: 2-Oxobutanoate => (S)-2-Aceto-2-hydroxybutanoate. Pyruvate + 2-Oxobutanoate <=> (S)-2-Aceto-2-hydroxybutanoate + CO2 (R08648, EC 2.2.1.6). Catalysed by acetolactate synthase I/II/III large subunit: PY247_19440; acetolactate synthase I/III small subunit: ilvN.
7) (S)-2-Aceto-2-hydroxybutanoate <=> (R)-3-Hydroxy-3-methyl-2-oxopentanoate (R05069, EC 1.1.1.86). Catalysed by ketol-acid reductoisomerase: ilvC.
8) (R)-3-Hydroxy-3-methyl-2-oxopentanoate => (R)-2,3-Dihydroxy-3-methylpentanoate. (R)-2,3-Dihydroxy-3-methylpentanoate + NADP+ <=> (R)-3-Hydroxy-3-methyl-2-oxopentanoate + NADPH + H+ (R05068, EC 1.1.1.86). Catalysed by ketol-acid reductoisomerase: ilvC.
9) (R)-2,3-Dihydroxy-3-methylpentanoate => (S)-3-Methyl-2-oxopentanoic acid. (R)-2,3-Dihydroxy-3-methylpentanoate <=> (S)-3-Methyl-2-oxopentanoic acid + H2O (R05070, EC 4.2.1.9). Catalysed by dihydroxy-acid dehydratase: ilvD.
10) (S)-3-Methyl-2-oxopentanoic acid <=> L-Isoleucine. L-Isoleucine + 2-Oxoglutarate <=> (S)-3-Methyl-2-oxopentanoic acid + L-Glutamate (R02199, EC 2.6.1.42). Catalysed by branched-chain amino acid aminotransferase: PY247_02125.

## Reaction sequence 2
1) Oxaloacetate + Acetyl-CoA => Citrate. Citrate + CoA <=> Acetyl-CoA + H2O + Oxaloacetate (R00351, EC 2.3.3.1). Catalysed by citrate synthase: gltA (PY247_00890).
2) Citrate => Isocitrate. Citrate <=> cis-Aconitate + H2O (R01325, EC 4.2.1.3). Catalysed by aconitate hydratase 2 / 2-methylisocitrate dehydratase: PY247_14965. Then: Isocitrate <=> cis-Aconitate + H2O (R01900, EC 4.2.1.3). Catalysed by aconitate hydratase 2 / 2-methylisocitrate dehydratase: PY247_14965. Alternatively: Citrate <=> Isocitrate (R01324, EC 4.2.1.3). Catalysed by aconitate hydratase 2 / 2-methylisocitrate dehydratase: PY247_14965.
3) Isocitrate => 2-Oxoglutarate. Isocitrate + NADP+ <=> Oxalosuccinate + NADPH + H+ (R01899, EC 1.1.1.42). Catalysed by isocitrate dehydrogenase: icd (PY247_00175). Then: Oxalosuccinate <=> 2-Oxoglutarate + CO2 (R00268, EC 1.1.1.42). Catalysed by isocitrate dehydrogenase: icd. Alternatively: Isocitrate + NADP+ <=> 2-Oxoglutarate + CO2 + NADPH + H+ (R00267, EC 1.1.1.42). Catalysed by isocitrate dehydrogenase: icd.

## Reaction sequence 3
1) 3-Methyl-2-oxobutanoic acid + Acetyl-CoA => alpha-Isopropylmalate. alpha-Isopropylmalate + CoA <=> Acetyl-CoA + 3-Methyl-2-oxobutanoic acid + H2O (R01213, EC 2.3.3.13). Catalysed by 2-isopropylmalate synthase: leuA (PY247_08220).
2) alpha-Isopropylmalate => (2R,3S)-3-Isopropylmalate. alpha-Isopropylmalate <=> 2-Isopropylmaleate + H2O (R03968, EC 4.2.1.33). Catalysed by 3-isopropylmalate/(R)-2-methylmalate dehydratase large subunit: leuC (PY247_02925); 3-isopropylmalate/(R)-2-methylmalate dehydratase small subunit: leuD (PY247_02920). Then: (2R,3S)-3-Isopropylmalate <=> 2-Isopropylmaleate + H2O (R04001, EC 4.2.1.33). Catalysed by 3-isopropylmalate/(R)-2-methylmalate dehydratase large subunit: leuC; 3-isopropylmalate/(R)-2-methylmalate dehydratase small subunit: leuD.
3) (2R,3S)-3-Isopropylmalate => 4-Methyl-2-oxopentanoate. (2R,3S)-3-Isopropylmalate + NAD+ <=> (2S)-2-Isopropyl-3-oxosuccinate + NADH + H+ (R04426, EC 1.1.1.85). Catalysed by 3-isopropylmalate dehydrogenase: leuB (PY247_02910). Then: 4-Methyl-2-oxopentanoate + CO2 <=> (2S)-2-Isopropyl-3-oxosuccinate (R01652). Non-enzymatic.

## Reaction sequence 4 (genes listed for only part of it)
1) Pyruvate => (R)-2-Methylmalate. Reaction R07399.
2) (R)-2-Methylmalate => 2-Methylmaleate. (R)-2-Methylmalate <=> 2-Methylmaleate + H2O (R03896, EC 4.2.1.35). Catalysed by 3-isopropylmalate/(R)-2-methylmalate dehydratase large subunit: leuC; 3-isopropylmalate/(R)-2-methylmalate dehydratase small subunit: leuD.
3) 2-Methylmaleate => D-erythro-3-Methylmalate. 2-Methylmaleate + H2O <=> D-erythro-3-Methylmalate (R03898, EC 4.2.1.35). Catalysed by 3-isopropylmalate/(R)-2-methylmalate dehydratase large subunit: leuC; 3-isopropylmalate/(R)-2-methylmalate dehydratase small subunit: leuD.
4) D-erythro-3-Methylmalate => 2-Oxobutanoate. 2-Oxobutanoate + CO2 + NADH + H+ <=> D-erythro-3-Methylmalate + NAD+ (R00994, EC 1.1.1.85). Catalysed by 3-isopropylmalate dehydrogenase: leuB.

## Further reactions
* N-Acetyl-L-glutamate 5-semialdehyde => N-Acetylornithine. N-Acetylornithine + 2-Oxoglutarate <=> N-Acetyl-L-glutamate 5-semialdehyde + L-Glutamate (R02283, EC 2.6.1.11). Catalysed by acetylornithine/N-succinyldiaminopimelate aminotransferase: PY247_15625.
* 4-Phospho-L-aspartate => L-Aspartate 4-semialdehyde. L-Aspartate 4-semialdehyde + Orthophosphate + NADP+ <=> 4-Phospho-L-aspartate + NADPH + H+ (R02291, EC 1.2.1.11). Catalysed by aspartate-semialdehyde dehydrogenase: asd (PY247_02865).
* L-Aspartate 4-semialdehyde => L-2,4-Diaminobutanoate. L-Glutamate + L-Aspartate 4-semialdehyde <=> 2-Oxoglutarate + L-2,4-Diaminobutanoate (R06977, EC 2.6.1.76). Catalysed by diaminobutyrate-2-oxoglutarate transaminase: PY247_00010.
* 2-Oxoglutarate <=> L-Glutamate. L-Alanine + 2-Oxoglutarate <=> Pyruvate + L-Glutamate (R00258, EC 2.6.1.2). Catalysed by alanine-synthesizing transaminase: PY247_18935.
* 2-Oxoglutarate => Succinyl-CoA. 2-Oxoglutarate + CoA + NAD+ <=> Succinyl-CoA + CO2 + NADH + H+ (R08549, EC 1.2.1.105). Catalysed by dihydrolipoyl dehydrogenase: lpdA (PY247_00850).
* 2-Oxoadipate => Glutaryl-CoA. 2-Oxoadipate + CoA + NAD+ <=> Glutaryl-CoA + CO2 + NADH + H+ (R01933, EC 1.2.1.-). Catalysed by dihydrolipoyl dehydrogenase: lpdA.
* Pyruvate => Acetyl-CoA. Pyruvate + CoA + NAD+ <=> Acetyl-CoA + CO2 + NADH + H+ (R00209, EC 1.2.1.104). Catalysed by pyruvate dehydrogenase E1 component: aceE (PY247_06435); dihydrolipoyl dehydrogenase: lpdA.
* 3-Methyl-2-oxobutanoic acid => 2-Methylpropanoyl-CoA. 3-Methyl-2-oxobutanoic acid + CoA + NAD+ <=> 2-Methylpropanoyl-CoA + CO2 + NADH + H+ (R01210, EC 1.2.1.25). Catalysed by dihydrolipoyl dehydrogenase: lpdA.
* 2-Oxobutanoate <=> (S)-2-Aminobutanoate. (S)-2-Aminobutanoate + 2-Oxoglutarate <=> 2-Oxobutanoate + L-Glutamate (R10991, EC 2.6.1.42). Catalysed by branched-chain amino acid aminotransferase: PY247_02125.
* (S)-3-Methyl-2-oxopentanoic acid => (S)-2-Methylbutanoyl-CoA. (S)-3-Methyl-2-oxopentanoic acid + CoA + NAD+ <=> (S)-2-Methylbutanoyl-CoA + CO2 + NADH + H+ (R03171, EC 1.2.1.25). Catalysed by dihydrolipoyl dehydrogenase: lpdA.
* alpha-Isopropylmalate => (2R,3S)-3-Isopropylmalate. (2R,3S)-3-Isopropylmalate <=> alpha-Isopropylmalate (R10170, EC 4.2.1.33). Catalysed by 3-isopropylmalate/(R)-2-methylmalate dehydratase large subunit: leuC; 3-isopropylmalate/(R)-2-methylmalate dehydratase small subunit: leuD.
* (2R,3S)-3-Isopropylmalate => 4-Methyl-2-oxopentanoate. (2R,3S)-3-Isopropylmalate + NAD+ <=> 4-Methyl-2-oxopentanoate + CO2 + NADH + H+ (R10052, EC 1.1.1.85). Catalysed by 3-isopropylmalate dehydrogenase: leuB.
* 4-Methyl-2-oxopentanoate <=> L-Leucine. L-Leucine + 2-Oxoglutarate <=> 4-Methyl-2-oxopentanoate + L-Glutamate (R01090, EC 2.6.1.42). Catalysed by branched-chain amino acid aminotransferase: PY247_02125.
* 4-Methyl-2-oxopentanoate => 3-Methylbutanoyl-CoA. 4-Methyl-2-oxopentanoate + CoA + NAD+ <=> 3-Methylbutanoyl-CoA + CO2 + NADH + H+ (R01651, EC 1.2.1.25). Catalysed by dihydrolipoyl dehydrogenase: lpdA.
* 2-(2'-Methylthio)ethylmalic acid <=> 3-(2'-Methylthio)ethylmalic acid (R08620, EC 4.2.1.170). Catalysed by 3-isopropylmalate/(R)-2-methylmalate dehydratase large subunit: leuC.
* Links 2-Oxo-5-methylthiopentanoic acid and Homomethionine. 2-Oxo-5-methylthiopentanoic acid + L-Amino acid <=> Homomethionine + 2-Oxo acid (R08622, EC 2.6.1.-). Catalysed by branched-chain amino acid aminotransferase: PY247_02125.
* 2-(3'-Methylthio)propylmalic acid <=> 3-(3'-Methylthio)propylmalic acid (R08624, EC 4.2.1.170). Catalysed by 3-isopropylmalate/(R)-2-methylmalate dehydratase large subunit: leuC.
* Links 2-Oxo-6-methylthiohexanoic acid and Dihomomethionine. 2-Oxo-6-methylthiohexanoic acid + L-Amino acid <=> Dihomomethionine + 2-Oxo acid (R08626, EC 2.6.1.-). Catalysed by branched-chain amino acid aminotransferase: PY247_02125.
* 2-(4'-Methylthio)butylmalic acid <=> 3-(4'-Methylthio)butylmalic acid (R08628, EC 4.2.1.170). Catalysed by 3-isopropylmalate/(R)-2-methylmalate dehydratase large subunit: leuC.
* 2-(5'-Methylthio)pentylmalic acid <=> 3-(5'-Methylthio)pentylmalic acid (R08634, EC 4.2.1.170). Catalysed by 3-isopropylmalate/(R)-2-methylmalate dehydratase large subunit: leuC.
* 2-(6'-Methylthio)hexylmalic acid <=> 3-(6'-Methylthio)hexylmalic acid (R08641, EC 4.2.1.170). Catalysed by 3-isopropylmalate/(R)-2-methylmalate dehydratase large subunit: leuC.
* 2-(7'-Methylthio)heptylmalic acid <=> 3-(7'-Methylthio)heptylmalic acid (R08645, EC 4.2.1.170). Catalysed by 3-isopropylmalate/(R)-2-methylmalate dehydratase large subunit: leuC.

Name of this pathway: 2-Oxocarboxylic acid metabolism - Acinetobacter proteolyticus
KEGG pathway aprl01210
Class: Pathway map

2-Oxocarboxylic acids, also called 2-oxo acids and alpha-keto acids, are the most elementary set of metabolites that includes pyruvate (2-oxopropanoate), 2-oxobutanoate, oxaloacetate (2-oxosuccinate) and 2-oxoglutarate. This diagram illustrates the architecture of chain extension and modification reaction modules for 2-oxocarboxylic acids. The chain extension module RM001 is a tricarboxylic pathway where acetyl-CoA derived carbon is used to extend the chain length by one. The chain modification modules RM002 (including RM032) and RM033, together with a reductive amination step (RC00006 or RC00036), generate basic and branched-chain amino acids, respectively. The modification module RM030 is used in the biosynthesis of glucosinolates, a class of plant secondary metabolites, for conversion to oxime followed by addition of thio-glucose moiety. Furthermore, the chain extension from 2-oxoadipate to 2-oxosuberate is followed by coenzyme B biosynthesis in methonogenic archaea.

## Modules complete in this genome
* Valine/isoleucine biosynthesis, pyruvate => valine / 2-oxobutanoate => isoleucine (M00019)
* Citrate cycle, first carbon oxidation, oxaloacetate => 2-oxoglutarate (M00010)
* Leucine biosynthesis, 2-oxoisovalerate => 2-oxoisocaproate (M00432)

## Related pathways
* Citrate cycle (TCA cycle); Arginine biosynthesis; Alanine, aspartate and glutamate metabolism; Glycine, serine and threonine metabolism; Cysteine and methionine metabolism; Valine, leucine and isoleucine biosynthesis; Lysine biosynthesis; Lysine degradation; Pyruvate metabolism; Propanoate metabolism; Methane metabolism
